A KEGG organism pathway
Organism: Ralstonia pseudosolanacearum GMI1000 (Prokaryotes > Bacteria > Betaproteobacteria > Ralstonia) (part 3 of 9)
Projected from a reference pathway through KEGG orthologs, so not all of it need apply to this organism.

Reaction sequence 21
Step 1: Chorismate <=> Anthranilate. Chorismate + Ammonia <=> Anthranilate + Pyruvate + H2O (R00985, EC 4.1.3.27). Catalysed by anthranilate synthase component I: trpE (RSc2881); anthranilate synthase component II: trpG (RSc2882). Alternatively: Chorismate + L-Glutamine <=> Anthranilate + Pyruvate + L-Glutamate (R00986, EC 4.1.3.27). Catalysed by anthranilate synthase component I: trpE; anthranilate synthase component II: trpG.
Step 2: Anthranilate <=> N-(5-Phospho-D-ribosyl)anthranilate. N-(5-Phospho-D-ribosyl)anthranilate + Diphosphate <=> Anthranilate + 5-Phospho-alpha-D-ribose 1-diphosphate (R01073, EC 2.4.2.18). Catalysed by anthranilate phosphoribosyltransferase: trpD1 (RSc2884), trpD2 (RSp0681).
Step 3: N-(5-Phospho-D-ribosyl)anthranilate <=> 1-(2-Carboxyphenylamino)-1-deoxy-D-ribulose 5-phosphate (R03509, EC 5.3.1.24). Catalysed by phosphoribosylanthranilate isomerase: trpF (RSc1984).
Step 4: 1-(2-Carboxyphenylamino)-1-deoxy-D-ribulose 5-phosphate <=> Indoleglycerol phosphate. 1-(2-Carboxyphenylamino)-1-deoxy-D-ribulose 5-phosphate <=> Indoleglycerol phosphate + CO2 + H2O (R03508, EC 4.1.1.48). Catalysed by indole-3-glycerol phosphate synthase: trpC1 (RSc2885), trpC2 (RSp0680).
Step 5: Indoleglycerol phosphate <=> L-Tryptophan. L-Serine + Indoleglycerol phosphate <=> L-Tryptophan + D-Glyceraldehyde 3-phosphate + H2O (R02722, EC 4.2.1.20). Catalysed by tryptophan synthase alpha chain: trpA (RSc1981); tryptophan synthase beta chain: trpB (RSc1983).

Reaction sequence 22
Step 1: L-Glutamate <=> N-Acetyl-L-glutamate. Acetyl-CoA + L-Glutamate <=> CoA + N-Acetyl-L-glutamate (R00259, EC 2.3.1.1). Catalysed by amino-acid N-acetyltransferase: RSp0139; glutamate N-acetyltransferase / amino-acid N-acetyltransferase: argJ (RSc2833); amino-acid N-acetyltransferase: argA (RSc1250).
Step 2: N-Acetyl-L-glutamate <=> N-Acetyl-L-glutamate 5-phosphate. ATP + N-Acetyl-L-glutamate <=> ADP + N-Acetyl-L-glutamate 5-phosphate (R02649, EC 2.7.2.8). Catalysed by acetylglutamate kinase: argB (RSc0033).
Step 3: N-Acetyl-L-glutamate 5-phosphate <=> N-Acetyl-L-glutamate 5-semialdehyde. N-Acetyl-L-glutamate 5-semialdehyde + Orthophosphate + NADP+ <=> N-Acetyl-L-glutamate 5-phosphate + NADPH + H+ (R03443, EC 1.2.1.38). Catalysed by N-acetyl-gamma-glutamyl-phosphate reductase: argC (RSc0142).
Step 4: N-Acetyl-L-glutamate 5-semialdehyde <=> N-Acetylornithine. N-Acetylornithine + 2-Oxoglutarate <=> N-Acetyl-L-glutamate 5-semialdehyde + L-Glutamate (R02283, EC 2.6.1.11). Catalysed by acetylornithine/N-succinyldiaminopimelate aminotransferase: argD.
Step 5: N-Acetylornithine <=> L-Ornithine. N-Acetylornithine + H2O <=> Acetate + L-Ornithine (R00669, EC 3.5.1.16). Catalysed by acetylornithine deacetylase: argE (RSc1641). Alternatively: N-Acetylornithine + L-Glutamate <=> L-Ornithine + N-Acetyl-L-glutamate (R02282, EC 2.3.1.35). Catalysed by glutamate N-acetyltransferase / amino-acid N-acetyltransferase: argJ.

Reaction sequence 23
Step 1: Acetyl-CoA + Oxaloacetate <=> Citrate. Reaction R00351 (gltA, prpC), as in step 1 of reaction sequence 4.
Step 2: Citrate <=> cis-Aconitate. Reaction R01325 (acnA1, acnA3, acnB), as in step 2 of reaction sequence 4.
Step 3: cis-Aconitate <=> Isocitrate. Reaction R01900 (acnA1, acnA3, acnB), as in step 2 of reaction sequence 4.
Step 4: Isocitrate <=> Glyoxylate. Isocitrate <=> Succinate + Glyoxylate (R00479, EC 4.1.3.1). Catalysed by isocitrate/methylisocitrate lyase: aceA.
Step 5: Acetyl-CoA + Glyoxylate <=> (S)-Malate. (S)-Malate + CoA <=> Acetyl-CoA + H2O + Glyoxylate (R00472, EC 2.3.3.9). Catalysed by malate synthase: aceB (RSc1363).
Step 6: (S)-Malate <=> Oxaloacetate. Reaction R00342 (mdh), as in step 10 of reaction sequence 4.

Reaction sequence 24
Step 1: Xanthine <=> Urate. Xanthine + NAD+ + H2O <=> Urate + NADH + H+ (R02103, EC 1.17.1.4). Catalysed by xanthine dehydrogenase small subunit: xdhA (RSc2095); xanthine dehydrogenase large subunit: xdhB (RSc2096).
Step 2: Urate <=> 5-Hydroxyisourate. Urate + NADH + H+ + Oxygen <=> 5-Hydroxyisourate + NAD+ + H2O (R09514, EC 1.14.13.113). Catalysed by FAD-dependent urate hydroxylase: RSc1881.
Step 3: 5-Hydroxyisourate <=> 5-Hydroxy-2-oxo-4-ureido-2,5-dihydro-1H-imidazole-5-carboxylate. 5-Hydroxyisourate + H2O <=> 5-Hydroxy-2-oxo-4-ureido-2,5-dihydro-1H-imidazole-5-carboxylate (R06601, EC 3.5.2.17). Catalysed by 5-hydroxyisourate hydrolase: RSc2116.
Step 4: 5-Hydroxy-2-oxo-4-ureido-2,5-dihydro-1H-imidazole-5-carboxylate <=> (S)-Allantoin. 5-Hydroxy-2-oxo-4-ureido-2,5-dihydro-1H-imidazole-5-carboxylate <=> (S)-Allantoin + CO2 (R06604, EC 4.1.1.97). Catalysed by 2-oxo-4-hydroxy-4-carboxy-5-ureidoimidazoline decarboxylase: RSc2121.
Step 5: (S)-Allantoin <=> Allantoate. (S)-Allantoin + H2O <=> Allantoate (R02425, EC 3.5.2.5). Catalysed by allantoinase: RSc2120.
Step 6: Allantoate <=> Urea. Allantoate + H2O <=> (S)-Ureidoglycolate + Urea (R02422, EC 3.5.3.4). Catalysed by allantoicase: alc (RSc3274).

Reaction sequence 25
Step 1: UDP <=> dUDP. Reaction R02018 (RSc0195, nrdA, nrdB), as in step 7 of reaction sequence 14.
Step 2: dUDP <=> dUTP. Reaction R02331 (ndk), as in step 8 of reaction sequence 14.
Step 3: dUTP <=> dUMP. dUTP + H2O <=> dUMP + Diphosphate (R02100, EC 3.6.1.23). Catalysed by dUTP diphosphatase: dut (RSc2463).
Step 4: dUMP <=> dTMP. dUMP + 5,10-Methylenetetrahydrofolate <=> Dihydrofolate + dTMP (R02101, EC 2.1.1.45). Catalysed by thymidylate synthase: thyA (RSc0947).
Step 5: dTMP <=> dTDP. ATP + dTMP <=> ADP + dTDP (R02094, EC 2.7.4.9). Catalysed by dTMP kinase: tmk (RSc1784).
Step 6: dTDP <=> dTTP. ATP + dTDP <=> ADP + dTTP (R02093, EC 2.7.4.6). Catalysed by nucleoside-diphosphate kinase: ndk.

Reaction sequence 26 (genes listed for only part of it)
Step 1: AMP <=> IMP. Reaction R00181. No gene is listed for this step.
Step 2: IMP <=> Inosine. IMP + H2O <=> Inosine + Orthophosphate (R01126, EC 3.1.3.5). Catalysed by 5'/3'-nucleotidase: surE (RSc1204).
Step 3: From the substrate of step 1: AMP <=> Adenosine. AMP + H2O <=> Adenosine + Orthophosphate (R00183, EC 3.1.3.5). Catalysed by 5'/3'-nucleotidase: surE.
Step 4: Adenosine <=> Inosine. Adenosine + H2O <=> Inosine + Ammonia (R01560, EC 3.5.4.4). Catalysed by purine-nucleoside/S-methyl-5'-thioadenosine phosphorylase / adenosine deaminase: RSc1629.
Step 5: Inosine <=> Hypoxanthine. Inosine + Orthophosphate <=> Hypoxanthine + alpha-D-Ribose 1-phosphate (R01863, EC 2.4.2.1). Catalysed by purine-nucleoside/S-methyl-5'-thioadenosine phosphorylase / adenosine deaminase: RSc1629; purine/pyrimidine-nucleoside phosphorylase: RSc2552.
Step 6: Hypoxanthine <=> Xanthine. Hypoxanthine + NAD+ + H2O <=> Xanthine + NADH + H+ (R01768, EC 1.17.1.4). Catalysed by xanthine dehydrogenase small subunit: xdhA; xanthine dehydrogenase large subunit: xdhB.
Step 7: Xanthine <=> Urate. Reaction R02103 (xdhA, xdhB), as in step 1 of reaction sequence 24.

Reaction sequence 27
Step 1: IMP <=> Xanthosine 5'-phosphate. IMP + NAD+ + H2O <=> Xanthosine 5'-phosphate + NADH + H+ (R01130, EC 1.1.1.205). Catalysed by IMP dehydrogenase: guaB (RSc1429).
Step 2: Xanthosine 5'-phosphate <=> GMP. ATP + Xanthosine 5'-phosphate + Ammonia <=> AMP + Diphosphate + GMP (R01230, EC 6.3.5.2). Catalysed by GMP synthase (glutamine-hydrolysing): RSc0213, putative glutamine amidotransferase (RSc1158), guaA (RSc1431). Alternatively: ATP + Xanthosine 5'-phosphate + L-Glutamine + H2O <=> AMP + Diphosphate + GMP + L-Glutamate (R01231, EC 6.3.5.2). Catalysed by GMP synthase (glutamine-hydrolysing): RSc0213, putative glutamine amidotransferase, guaA.
Step 3: GMP <=> GDP. ATP + GMP <=> ADP + GDP (R00332, EC 2.7.4.8). Catalysed by guanylate kinase: gmk (RSc2155).
Step 4: GDP <=> GTP. ATP + GDP <=> ADP + GTP (R00330, EC 2.7.4.6). Catalysed by nucleoside-diphosphate kinase: ndk.

Reaction sequence 28
Step 1: UMP <=> UDP. ATP + UMP <=> ADP + UDP (R00158, EC 2.7.4.22). Catalysed by uridylate kinase: pyrH (RSc1406).
Step 2: UDP <=> UTP. ATP + UDP <=> ADP + UTP (R00156, EC 2.7.4.6). Catalysed by nucleoside-diphosphate kinase: ndk.
Step 3: UTP <=> CTP. ATP + UTP + Ammonia <=> ADP + Orthophosphate + CTP (R00571, EC 6.3.4.2). Catalysed by CTP synthase: pyrG (RSc1126). Alternatively: ATP + UTP + L-Glutamine + H2O <=> ADP + Orthophosphate + CTP + L-Glutamate (R00573, EC 6.3.4.2). Catalysed by CTP synthase: pyrG.
Step 4: CTP <=> CDP. ATP + CDP <=> ADP + CTP (R00570, EC 2.7.4.6). Catalysed by nucleoside-diphosphate kinase: ndk.

Reaction sequence 29
Step 1: L-Tyrosine <=> 3-(4-Hydroxyphenyl)pyruvate. L-Tyrosine + 2-Oxoglutarate <=> 3-(4-Hydroxyphenyl)pyruvate + L-Glutamate (R00734, EC 2.6.1.1, 2.6.1.57, 2.6.1.9). Catalysed by aspartate aminotransferase: aspC (RSc1096), aatA2 (RSp0943), aatA1 (RSp1232); histidinol-phosphate aminotransferase: hisC2 (RSc0905), hisC1 (RSc2951); aromatic-amino-acid transaminase: tyrB (RSc1010).
Step 2: 3-(4-Hydroxyphenyl)pyruvate <=> Homogentisate. 3-(4-Hydroxyphenyl)pyruvate + Oxygen <=> Homogentisate + CO2 (R02521, EC 1.13.11.27). Catalysed by 4-hydroxyphenylpyruvate dioxygenase: hpd (RSc3103), RSp1316, RSp1347.
Step 3: Homogentisate <=> 4-Maleylacetoacetate. Homogentisate + Oxygen <=> 4-Maleylacetoacetate (R02519, EC 1.13.11.5). Catalysed by homogentisate 1,2-dioxygenase: hmgA (RSp0691).
Step 4: 4-Maleylacetoacetate <=> 4-Fumarylacetoacetate (R03181, EC 5.2.1.2). Catalysed by maleylacetoacetate isomerase: gstB (RSc0384), nagL (RSc1085).
Step 5: 4-Fumarylacetoacetate <=> Acetoacetate + Fumarate. Acetoacetate + Fumarate <=> 4-Fumarylacetoacetate + H2O (R01364, EC 3.7.1.2). Catalysed by fumarylacetoacetase: hmgB (RSp0690); fumarylacetoacetate (FAA) hydrolase: RSc0301.

Reaction sequence 30
Step 1: L-Valine <=> 3-Methyl-2-oxobutanoic acid. Reaction R01214 (RSc0567, ilvE3, ilvE2), as in step 5 of reaction sequence 5.
Step 2: 3-Methyl-2-oxobutanoic acid <=> 2-Dehydropantoate. 5,10-Methylenetetrahydrofolate + 3-Methyl-2-oxobutanoic acid + H2O <=> Tetrahydrofolate + 2-Dehydropantoate (R01226, EC 2.1.2.11). Catalysed by 3-methyl-2-oxobutanoate hydroxymethyltransferase: panB (RSc2630).
Step 3: 2-Dehydropantoate <=> (R)-Pantoate. (R)-Pantoate + NADP+ <=> 2-Dehydropantoate + NADPH + H+ (R02472, EC 1.1.1.169). Catalysed by 2-dehydropantoate 2-reductase: RSc0174, RSc3361, RSp1244.
Step 4: New starting compound: L-Aspartate <=> beta-Alanine. L-Aspartate <=> beta-Alanine + CO2 (R00489, EC 4.1.1.11). Catalysed by aspartate 1-decarboxylase: panD (RSc2731).
Step 5: (R)-Pantoate + beta-Alanine <=> Pantothenate. ATP + (R)-Pantoate + beta-Alanine <=> AMP + Diphosphate + Pantothenate (R02473, EC 6.3.2.1). Catalysed by pantoate--beta-alanine ligase: panC (RSc2387).

Reaction sequence 31
Step 1: D-Fructose 6-phosphate + D-Glyceraldehyde 3-phosphate <=> D-Erythrose 4-phosphate + D-Xylulose 5-phosphate (R01067, EC 2.2.1.1). Catalysed by transketolase: tktA (RSc2750).
Step 2: D-Erythrose 4-phosphate + D-Fructose 6-phosphate <=> Sedoheptulose 7-phosphate + D-Glyceraldehyde 3-phosphate. Sedoheptulose 7-phosphate + D-Glyceraldehyde 3-phosphate <=> D-Erythrose 4-phosphate + D-Fructose 6-phosphate (R08575, EC 2.2.1.2). Catalysed by transaldolase: tal (RSc1231).
Step 3: Sedoheptulose 7-phosphate + D-Glyceraldehyde 3-phosphate <=> D-Ribose 5-phosphate + D-Xylulose 5-phosphate (R01641, EC 2.2.1.1). Catalysed by transketolase: tktA.
Step 4: D-Xylulose 5-phosphate <=> D-Ribulose 5-phosphate. D-Ribulose 5-phosphate <=> D-Xylulose 5-phosphate (R01529, EC 5.1.3.1). Catalysed by ribulose-phosphate 3-epimerase: rpe (RSc2879).
Step 5: D-Ribulose 5-phosphate <=> D-Ribose 5-phosphate. D-Ribose 5-phosphate <=> D-Ribulose 5-phosphate (R01056, EC 5.3.1.6). Catalysed by ribose 5-phosphate isomerase A: rpiA (RSc1232).

Reaction sequence 32
Step 1: Pantothenate <=> D-4'-Phosphopantothenate. ATP + Pantothenate <=> ADP + D-4'-Phosphopantothenate (R03018, EC 2.7.1.33). Catalysed by type III pantothenate kinase: RSc0311.
Step 2: D-4'-Phosphopantothenate <=> (R)-4'-Phosphopantothenoyl-L-cysteine. CTP + D-4'-Phosphopantothenate + L-Cysteine <=> CMP + Diphosphate + (R)-4'-Phosphopantothenoyl-L-cysteine (R04231, EC 6.3.2.5). Catalysed by phosphopantothenoylcysteine decarboxylase / phosphopantothenate---cysteine ligase: dfp (RSc2461).
Step 3: (R)-4'-Phosphopantothenoyl-L-cysteine <=> Pantetheine 4'-phosphate. (R)-4'-Phosphopantothenoyl-L-cysteine <=> Pantetheine 4'-phosphate + CO2 (R03269, EC 4.1.1.36). Catalysed by phosphopantothenoylcysteine decarboxylase / phosphopantothenate---cysteine ligase: dfp.
Step 4: Pantetheine 4'-phosphate <=> Dephospho-CoA. ATP + Pantetheine 4'-phosphate <=> Diphosphate + Dephospho-CoA (R03035, EC 2.7.7.3). Catalysed by pantetheine-phosphate adenylyltransferase: coaD (RSc0390).
Step 5: Dephospho-CoA <=> CoA. ATP + Dephospho-CoA <=> ADP + CoA (R00130, EC 2.7.1.24). Catalysed by dephospho-CoA kinase: coaE (RSc2828).

Reaction sequence 33
Step 1: Pimeloyl-[acyl-carrier protein] <=> 8-Amino-7-oxononanoate. Pimeloyl-[acyl-carrier protein] + L-Alanine <=> 8-Amino-7-oxononanoate + Acyl-carrier protein + CO2 (R10124, EC 2.3.1.47). Catalysed by 8-amino-7-oxononanoate synthase: bioF (RSc1478).
Step 2: New starting compound: Pimeloyl-CoA <=> 8-Amino-7-oxononanoate. Pimeloyl-CoA + L-Alanine <=> 8-Amino-7-oxononanoate + CoA + CO2 (R03210, EC 2.3.1.47). Catalysed by 8-amino-7-oxononanoate synthase: bioF.
Step 3: 8-Amino-7-oxononanoate <=> 7,8-Diaminononanoate. S-Adenosyl-L-methionine + 8-Amino-7-oxononanoate <=> S-Adenosyl-4-methylthio-2-oxobutanoate + 7,8-Diaminononanoate (R03231, EC 2.6.1.62). Catalysed by adenosylmethionine---8-amino-7-oxononanoate aminotransferase: bioA (RSc1477).
Step 4: 7,8-Diaminononanoate <=> Dethiobiotin. ATP + 7,8-Diaminononanoate + CO2 <=> ADP + Orthophosphate + Dethiobiotin (R03182, EC 6.3.3.3). Catalysed by dethiobiotin synthetase: bioD (RSc1479).
Step 5: Dethiobiotin <=> Biotin. Dethiobiotin + Sulfur donor + 2 S-Adenosyl-L-methionine + 2 e- + 2 H+ <=> Biotin + 2 L-Methionine + 2 5'-Deoxyadenosine (R01078, EC 2.8.1.6). Catalysed by biotin synthase: bioB (RSc0266).

Reaction sequence 34
Step 1: D-Galactonate <=> 2-Dehydro-3-deoxy-D-galactonate. D-Galactonate <=> 2-Dehydro-3-deoxy-D-galactonate + H2O (R03033, EC 4.2.1.6). Catalysed by galactonate dehydratase: dgoAb (RSc2751).
Step 2: 2-Dehydro-3-deoxy-D-galactonate <=> 2-Dehydro-3-deoxy-6-phospho-D-galactonate. ATP + 2-Dehydro-3-deoxy-D-galactonate <=> ADP + 2-Dehydro-3-deoxy-6-phospho-D-galactonate (R03387, EC 2.7.1.58). Catalysed by 2-dehydro-3-deoxygalactonokinase: dgoK (RSc2759).
Step 3: 2-Dehydro-3-deoxy-6-phospho-D-galactonate <=> D-Glyceraldehyde 3-phosphate. 2-Dehydro-3-deoxy-6-phospho-D-galactonate <=> Pyruvate + D-Glyceraldehyde 3-phosphate (R01064, EC 4.1.2.21). Catalysed by 2-dehydro-3-deoxyphosphogalactonate aldolase: dgoAa (RSc2752).
Step 4: D-Glyceraldehyde 3-phosphate <=> 3-Phospho-D-glyceroyl phosphate. Reaction R01061 (gapA), as in step 5 of reaction sequence 13.
Step 5: 3-Phospho-D-glyceroyl phosphate <=> 3-Phospho-D-glycerate. Reaction R01512 (pgk), as in step 4 of reaction sequence 13.

Reaction sequence 35
Step 1: GTP <=> (8S)-3',8-Cyclo-7,8-dihydroguanosine 5'-triphosphate. GTP + S-Adenosyl-L-methionine + Reduced acceptor <=> (8S)-3',8-Cyclo-7,8-dihydroguanosine 5'-triphosphate + 5'-Deoxyadenosine + L-Methionine + Acceptor (R09394, EC 4.1.99.22). Catalysed by GTP 3',8-cyclase: moaA (RSc1039).
Step 2: (8S)-3',8-Cyclo-7,8-dihydroguanosine 5'-triphosphate <=> Precursor Z. (8S)-3',8-Cyclo-7,8-dihydroguanosine 5'-triphosphate + H2O <=> Precursor Z + Diphosphate (R11372, EC 4.6.1.17). Catalysed by cyclic pyranopterin monophosphate synthase: moaC (RSc0560).
Step 3: Precursor Z <=> Molybdopterin. Precursor Z + 2 Thiocarboxy-[sulfur-carrier protein] <=> Molybdopterin + 2 Sulfur-carrier protein (R09395, EC 2.8.1.12). Catalysed by molybdopterin synthase catalytic subunit: moaE (RSc1332).
Step 4: Molybdopterin <=> Adenylated molybdopterin. ATP + Molybdopterin <=> Diphosphate + Adenylated molybdopterin (R09726, EC 2.7.7.75). Catalysed by molybdopterin adenylyltransferase: mog (RSc0943).
Step 5: Adenylated molybdopterin <=> Molybdoenzyme molybdenum cofactor. Adenylated molybdopterin + Molybdate <=> Molybdoenzyme molybdenum cofactor + AMP + H2O (R09735, EC 2.10.1.1). Catalysed by molybdopterin molybdotransferase: moeA1 (RSc1037), moeA2 (RSc1330).

Reaction sequence 36
Step 1: IMP <=> N6-(1,2-Dicarboxyethyl)-AMP. GTP + IMP + L-Aspartate <=> GDP + Orthophosphate + N6-(1,2-Dicarboxyethyl)-AMP (R01135, EC 6.3.4.4). Catalysed by adenylosuccinate synthase: purA (RSc1226).
Step 2: N6-(1,2-Dicarboxyethyl)-AMP <=> AMP. N6-(1,2-Dicarboxyethyl)-AMP <=> Fumarate + AMP (R01083, EC 4.3.2.2). Catalysed by adenylosuccinate lyase: purB.
Step 3: AMP <=> ADP. ATP + AMP <=> 2 ADP (R00127, EC 2.7.4.3). Catalysed by adenylate kinase: adk (RSc2533).
Step 4: ADP <=> ATP. ATP + NDP <=> ADP + Nucleoside triphosphate (R00331, EC 2.7.4.6). Catalysed by nucleoside-diphosphate kinase: ndk.

Reaction sequence 37
Step 1: L-Arginine <=> Agmatine. L-Arginine <=> Agmatine + CO2 (R00566, EC 4.1.1.19). Catalysed by arginine decarboxylase: putative orn/lys/arg decarboxylase (RSc2365).
Step 2: Agmatine <=> Putrescine. Agmatine + H2O <=> Putrescine + Urea (R01157, EC 3.5.3.11). Catalysed by agmatinase: speB (RSp1578).
Step 3: New starting compound: S-Adenosyl-L-methionine <=> S-Adenosylmethioninamine. S-Adenosyl-L-methionine + H+ <=> S-Adenosylmethioninamine + CO2 (R00178, EC 4.1.1.50). Catalysed by S-adenosylmethionine decarboxylase: RSp1293.
Step 4: S-Adenosylmethioninamine + Putrescine <=> Spermidine. S-Adenosylmethioninamine + Putrescine <=> 5'-Methylthioadenosine + Spermidine (R01920, EC 2.5.1.16). Catalysed by spermidine synthase: speE2 (RSp1306), speE1 (RSp1337).

Reaction sequence 38
Step 1: D-Ribulose 5-phosphate <=> D-Arabinose 5-phosphate. D-Arabinose 5-phosphate <=> D-Ribulose 5-phosphate (R01530, EC 5.3.1.13). Catalysed by arabinose-5-phosphate isomerase: RSc0413.
Step 2: D-Arabinose 5-phosphate <=> 3-Deoxy-D-manno-octulosonate 8-phosphate. 3-Deoxy-D-manno-octulosonate 8-phosphate + Orthophosphate <=> Phosphoenolpyruvate + D-Arabinose 5-phosphate + H2O (R03254, EC 2.5.1.55). Catalysed by 2-dehydro-3-deoxyphosphooctonate aldolase (KDO 8-P synthase): kdsA (RSc1127).
Step 3: 3-Deoxy-D-manno-octulosonate 8-phosphate <=> 3-Deoxy-D-manno-octulosonate. 3-Deoxy-D-manno-octulosonate 8-phosphate + H2O <=> 3-Deoxy-D-manno-octulosonate + Orthophosphate (R03350, EC 3.1.3.45). Catalysed by 3-deoxy-D-manno-octulosonate 8-phosphate phosphatase (KDO 8-P phosphatase): yrbI (RSc0412).
Step 4: 3-Deoxy-D-manno-octulosonate <=> CMP-3-deoxy-D-manno-octulosonate. CTP + 3-Deoxy-D-manno-octulosonate <=> Diphosphate + CMP-3-deoxy-D-manno-octulosonate (R03351, EC 2.7.7.38). Catalysed by 3-deoxy-manno-octulosonate cytidylyltransferase (CMP-KDO synthetase): kdsB (RSc2532).

Reaction sequence 39 (genes listed for only part of it)
Step 1: L-Histidine <=> Urocanate. L-Histidine <=> Urocanate + Ammonia (R01168, EC 4.3.1.3). Catalysed by histidine ammonia-lyase: hutH1 (RSc2646), hutH2 (RSp0365).
Step 2: Urocanate <=> 4-Imidazolone-5-propanoate. 4-Imidazolone-5-propanoate <=> Urocanate + H2O (R02914, EC 4.2.1.49). Catalysed by urocanate hydratase: hutU (RSc2647).
Step 3: 4-Imidazolone-5-propanoate <=> N-Formimino-L-glutamate. 4-Imidazolone-5-propanoate + H2O <=> N-Formimino-L-glutamate (R02288, EC 3.5.2.7). Catalysed by imidazolonepropionase: hutI (RSc2644).
Step 4: N-Formimino-L-glutamate <=> N-Formyl-L-glutamate. Reaction R02286. No gene is listed for this step.
Step 5: N-Formyl-L-glutamate <=> L-Glutamate. Reaction R00525. No gene is listed for this step.
- Alternative to steps 4-5: N-Formimino-L-glutamate <=> L-Glutamate. N-Formimino-L-glutamate + H2O <=> L-Glutamate + Formamide (R02285, EC 3.5.3.8). Catalysed by formiminoglutamase: hutG (RSc2645).

Reaction sequence 40
Step 1: beta-D-Glucose 6-phosphate <=> D-Glucono-1,5-lactone 6-phosphate. beta-D-Glucose 6-phosphate + NADP+ <=> D-Glucono-1,5-lactone 6-phosphate + NADPH + H+ (R02736, EC 1.1.1.363, 1.1.1.49). Catalysed by glucose-6-phosphate 1-dehydrogenase: zwf (RSp1559).
Step 2: D-Glucono-1,5-lactone 6-phosphate <=> 6-Phospho-D-gluconate. D-Glucono-1,5-lactone 6-phosphate + H2O <=> 6-Phospho-D-gluconate (R02035, EC 3.1.1.31). Catalysed by 6-phosphogluconolactonase: pgl (RSp1558); 6-phosphogluconolactonase: RSc0049, RSp0183.
Step 3: 6-Phospho-D-gluconate <=> 2-Dehydro-3-deoxy-6-phospho-D-gluconate. 6-Phospho-D-gluconate <=> 2-Dehydro-3-deoxy-6-phospho-D-gluconate + H2O (R02036, EC 4.2.1.12). Catalysed by phosphogluconate dehydratase: edd (RSp1560).
Step 4: 2-Dehydro-3-deoxy-6-phospho-D-gluconate <=> D-Glyceraldehyde 3-phosphate + Pyruvate (R05605, EC 4.1.2.14). Catalysed by 2-dehydro-3-deoxyphosphogluconate aldolase / (4S)-4-hydroxy-2-oxoglutarate aldolase: eda (RSp1190).

Reaction sequence 41
Step 1: Glycine + Lipoylprotein <=> [Protein]-S8-aminomethyldihydrolipoyllysine + CO2 (R03425, EC 1.4.4.2). Catalysed by glycine cleavage system P protein (glycine dehydrogenase): gcvP (RSc3295).
Step 2: [Protein]-S8-aminomethyldihydrolipoyllysine + Tetrahydrofolate <=> Dihydrolipoylprotein + 5,10-Methylenetetrahydrofolate + Ammonia (R04125, EC 2.1.2.10). Catalysed by glycine cleavage system T protein (aminomethyltransferase): gcvT (RSc3293).
Step 3: Dihydrolipoylprotein <=> Lipoylprotein. Dihydrolipoylprotein + NAD+ <=> Lipoylprotein + NADH + H+ (R03815, EC 1.8.1.4). Catalysed by dihydrolipoyl dehydrogenase: RSc1271, lpdA.
Step 4: From the substrate of step 2: Glycine + Tetrahydrofolate <=> Ammonia + 5,10-Methylenetetrahydrofolate. Glycine + Tetrahydrofolate + NAD+ <=> 5,10-Methylenetetrahydrofolate + Ammonia + CO2 + NADH + H+ (R01221, EC 1.4.1.27). Catalysed by glycine cleavage system P protein (glycine dehydrogenase): gcvP; dihydrolipoyl dehydrogenase: RSc1271, lpdA; glycine cleavage system T protein (aminomethyltransferase): gcvT; glycine cleavage system H protein: gcvH (RSc3294).

Reaction sequence 42
Step 1: 3-Methyl-2-oxobutanoic acid + Acetyl-CoA <=> alpha-Isopropylmalate. alpha-Isopropylmalate + CoA <=> Acetyl-CoA + 3-Methyl-2-oxobutanoic acid + H2O (R01213, EC 2.3.3.13). Catalysed by 2-isopropylmalate synthase: leuA1 (RSc2072), leuA2 (RSp0322).
Step 2: alpha-Isopropylmalate => (2R,3S)-3-Isopropylmalate. alpha-Isopropylmalate <=> 2-Isopropylmaleate + H2O (R03968, EC 4.2.1.33). Catalysed by 3-isopropylmalate/(R)-2-methylmalate dehydratase large subunit: leuC (RSc1990); 3-isopropylmalate/(R)-2-methylmalate dehydratase small subunit: leuD (RSc1989). Then: (2R,3S)-3-Isopropylmalate <=> 2-Isopropylmaleate + H2O (R04001, EC 4.2.1.33). Catalysed by 3-isopropylmalate/(R)-2-methylmalate dehydratase large subunit: leuC; 3-isopropylmalate/(R)-2-methylmalate dehydratase small subunit: leuD.
Step 3: (2R,3S)-3-Isopropylmalate <=> 4-Methyl-2-oxopentanoate. (2R,3S)-3-Isopropylmalate + NAD+ <=> (2S)-2-Isopropyl-3-oxosuccinate + NADH + H+ (R04426, EC 1.1.1.85). Catalysed by 3-isopropylmalate dehydrogenase: leuB1 (RSc1988), leuB2 (RSp0329). Then: 4-Methyl-2-oxopentanoate + CO2 <=> (2S)-2-Isopropyl-3-oxosuccinate (R01652). Non-enzymatic.

Reaction sequence 43 (genes listed for only part of it)
Step 1: Acetyl-CoA <=> Malonyl-CoA. ATP + Acetyl-CoA + HCO3- <=> ADP + Orthophosphate + Malonyl-CoA (R00742, EC 6.4.1.2). Catalysed by acetyl-CoA carboxylase, biotin carboxylase subunit: accC1 (RSc2787), accC2 (RSp0940); acetyl-CoA carboxylase carboxyl transferase subunit alpha: accA (RSc1169); acetyl-CoA carboxylase carboxyl transferase subunit beta: accD (RSc1980); acetyl-CoA carboxylase biotin carboxyl carrier protein: accB1 (RSc2786), RSp0937, accB2 (RSp0941).
Step 2: Malonyl-CoA <=> Malonyl-[acyl-carrier protein]. Malonyl-CoA + Acyl-carrier protein <=> CoA + Malonyl-[acyl-carrier protein] (R01626, EC 2.3.1.39). Catalysed by [acyl-carrier-protein] S-malonyltransferase: fabD (RSc1051).
Step 3: From the substrate of step 1: Acetyl-CoA <=> Acetyl-[acyl-carrier protein]. Reaction R01624. No gene is listed for this step.
Step 4: Acetyl-[acyl-carrier protein] + Malonyl-[acyl-carrier protein] <=> Acetoacetyl-[acp]. Reaction R04355 (RSc0427, fabB, RSp0361, fabF1, fabF2), as in step 1 of reaction sequence 1.
- Alternative to steps 3-4: Acetyl-CoA + Malonyl-[acyl-carrier protein] <=> Acetoacetyl-[acp]. Acetyl-CoA + Malonyl-[acyl-carrier protein] <=> Acetoacetyl-[acp] + CoA + CO2 (R10707, EC 2.3.1.180). Catalysed by 3-oxoacyl-[acyl-carrier-protein] synthase III: fabH (RSc1050).

Reaction sequence 44
Step 1: D-Glucose 1-phosphate <=> dTDP-glucose. dTTP + D-Glucose 1-phosphate <=> Diphosphate + dTDP-glucose (R02328, EC 2.7.7.24). Catalysed by glucose-1-phosphate thymidylyltransferase: rfbA (RSc0684).
Step 2: dTDP-glucose <=> dTDP-4-oxo-6-deoxy-D-glucose. dTDP-glucose <=> dTDP-4-oxo-6-deoxy-D-glucose + H2O (R06513, EC 4.2.1.46). Catalysed by dTDP-glucose 4,6-dehydratase: rfbB (RSc0682).
Step 3: dTDP-4-oxo-6-deoxy-D-glucose <=> dTDP-4-dehydro-beta-L-rhamnose (R06514, EC 5.1.3.13). Catalysed by dTDP-4-dehydrorhamnose 3,5-epimerase: rfbC (RSc0685).
Step 4: dTDP-4-dehydro-beta-L-rhamnose <=> dTDP-L-rhamnose. dTDP-L-rhamnose + NADP+ <=> dTDP-4-dehydro-beta-L-rhamnose + NADPH + H+ (R02777, EC 1.1.1.133). Catalysed by dTDP-4-dehydrorhamnose reductase: rfbD (RSc0683).

Reaction sequence 45
Step 1: Octanoyl-[acp] <=> [Lipoyl-carrier protein E2]-N6-octanoyl-L-lysine. Octanoyl-[acp] + Lipoyl-carrier protein E2 <=> [Lipoyl-carrier protein E2]-N6-octanoyl-L-lysine + Acyl-carrier protein (R12427, EC 2.3.1.181). Catalysed by lipoyl(octanoyl) transferase: lipB (RSc0323).
Step 2: [Lipoyl-carrier protein E2]-N6-octanoyl-L-lysine <=> Enzyme N6-(dihydrolipoyl)lysine. [Lipoyl-carrier protein E2]-N6-octanoyl-L-lysine + [Fe-S] cluster scaffold protein carrying a [4Fe-4S]2+ cluster + 2 S-Adenosyl-L-methionine + 2 Reduced [2Fe-2S] ferredoxin + 8 H+ <=> Enzyme N6-(dihydrolipoyl)lysine + [Fe-S] cluster scaffold protein + 2 Hydrogen sulfide + 4 Fe2+ + 2 L-Methionine + 2 5'-Deoxyadenosine + 2 Oxidized [2Fe-2S] ferredoxin (R12423, EC 2.8.1.8). Catalysed by lipoyl synthase: lipA (RSc0322).
Step 3: From the substrate of step 1: Octanoyl-[acp] <=> [Glycine cleavage system H]-N6-octanoyl-L-lysine. Octanoyl-[acp] + Glycine cleavage system H <=> [Glycine cleavage system H]-N6-octanoyl-L-lysine + Acyl-carrier protein (R12428, EC 2.3.1.181). Catalysed by lipoyl(octanoyl) transferase: lipB.
Step 4: [Glycine cleavage system H]-N6-octanoyl-L-lysine <=> Dihydrolipoylprotein. [Glycine cleavage system H]-N6-octanoyl-L-lysine + [Fe-S] cluster scaffold protein carrying a [4Fe-4S]2+ cluster + 2 S-Adenosyl-L-methionine + 2 Reduced [2Fe-2S] ferredoxin + 8 H+ <=> Dihydrolipoylprotein + [Fe-S] cluster scaffold protein + 2 Hydrogen sulfide + 4 Fe2+ + 2 L-Methionine + 2 5'-Deoxyadenosine + 2 Oxidized [2Fe-2S] ferredoxin (R12424, EC 2.8.1.8). Catalysed by lipoyl synthase: lipA.

Reaction sequence 46
Step 1: GMP <=> Guanosine. GMP + H2O <=> Guanosine + Orthophosphate (R01227, EC 3.1.3.5). Catalysed by 5'/3'-nucleotidase: surE.
Step 2: Guanosine <=> Guanine. Guanosine + Orthophosphate <=> Guanine + alpha-D-Ribose 1-phosphate (R02147, EC 2.4.2.1). Catalysed by purine-nucleoside/S-methyl-5'-thioadenosine phosphorylase / adenosine deaminase: RSc1629; purine/pyrimidine-nucleoside phosphorylase: RSc2552.
Step 3: Guanine <=> Xanthine. Guanine + H2O <=> Xanthine + Ammonia (R01676, EC 3.5.4.3). Catalysed by guanine deaminase: guaD (RSc2099).
Step 4: Xanthine <=> Urate. Reaction R02103 (xdhA, xdhB), as in step 1 of reaction sequence 24.

Reaction sequence 47
Step 1: 1,6-Anhydro-N-acetyl-beta-muramate <=> N-Acetylmuramic acid 6-phosphate. ATP + 1,6-Anhydro-N-acetyl-beta-muramate + H2O <=> ADP + N-Acetylmuramic acid 6-phosphate (R12755, EC 2.7.1.170). Catalysed by anhydro-N-acetylmuramic acid kinase: RSc0495.
Step 2: N-Acetylmuramic acid 6-phosphate <=> N-Acetylmuramate. N-Acetylmuramic acid 6-phosphate + H2O <=> N-Acetylmuramate + Orthophosphate (R11785, EC 3.1.3.105). Catalysed by N-acetyl-D-muramate 6-phosphate phosphatase: RSc0897.
Step 3: N-Acetylmuramate <=> N-Acetylmuramic acid alpha-1-phosphate. N-Acetylmuramate + ATP <=> N-Acetylmuramic acid alpha-1-phosphate + ADP (R11024, EC 2.7.1.221). Catalysed by N-acetylmuramate 1-kinase: RSc0514.
Step 4: N-Acetylmuramic acid alpha-1-phosphate <=> UDP-N-acetylmuramate. N-Acetylmuramic acid alpha-1-phosphate + UTP <=> UDP-N-acetylmuramate + Diphosphate (R11025, EC 2.7.7.99). Catalysed by N-acetyl-alpha-D-muramate 1-phosphate uridylyltransferase: RSc0511.

Reaction sequence 48
Step 1: 3-Phospho-D-glycerate <=> 3-Phosphonooxypyruvate. 3-Phospho-D-glycerate + NAD+ <=> 3-Phosphonooxypyruvate + NADH + H+ (R01513, EC 1.1.1.95). Catalysed by D-3-phosphoglycerate dehydrogenase / 2-oxoglutarate reductase: serA (RSc0016).
Step 2: 3-Phosphonooxypyruvate <=> O-Phospho-L-serine. O-Phospho-L-serine + 2-Oxoglutarate <=> 3-Phosphonooxypyruvate + L-Glutamate (R04173, EC 2.6.1.52). Catalysed by phosphoserine aminotransferase: serC (RSc0903).
Step 3: O-Phospho-L-serine <=> L-Serine. O-Phospho-L-serine + H2O <=> L-Serine + Orthophosphate (R00582, EC 3.1.3.3). Catalysed by phosphoserine phosphatase: serB (RSc1640).

Reaction sequence 49
Step 1: Chorismate <=> Prephenate (R01715, EC 5.4.99.5). Catalysed by chorismate mutase: RSp0197; chorismate mutase / prephenate dehydratase: pheA (RSc0904).
Step 2: Prephenate <=> Phenylpyruvate. Prephenate <=> Phenylpyruvate + H2O + CO2 (R01373, EC 4.2.1.51, 4.2.1.91). Catalysed by cyclohexadienyl dehydratase: RSc2512; chorismate mutase / prephenate dehydratase: pheA.
Step 3: Phenylpyruvate <=> L-Phenylalanine. L-Phenylalanine + 2-Oxoglutarate <=> Phenylpyruvate + L-Glutamate (R00694, EC 2.6.1.1, 2.6.1.57, 2.6.1.9). Catalysed by aspartate aminotransferase: aspC, aatA2, aatA1; histidinol-phosphate aminotransferase: hisC2, hisC1; aromatic-amino-acid transaminase: tyrB.

Name of this pathway: Metabolic pathways - Ralstonia pseudosolanacearum GMI1000
KEGG pathway rso01100
